One subsystem of BiGGr 511693_15, a genome-scale metabolic model of Escherichia coli BL21 (genome 511693.15): 5 reactions and 7 genes.
The model file names no subsystems; reactions are grouped by the subsystem or pathway that their identifiers have in BiGG, VMH, KEGG or MetaCyc, so a group may be only a fragment of its pathway.

- 5-amino-6-(D-ribitylamino)uracil + (2S)-2-hydroxy-3-oxobutyl phosphate(2-) => 6,7-dimethyl-8-(1-D-ribityl)lumazine + 2 H2O + phosphate in the cytosol. riboflavin synthase, encoded by HBIDNICO_00371.
- ATP(4-) + pyridoxal => ADP(3-) + hydron + pyridoxal 5'-phosphate(2-) in the cytosol. pyridoxal kinase, encoded by HBIDNICO_02290 or HBIDNICO_01583.
- 2 hydron + 2 superoxide => hydrogen peroxide + dioxygen in the cytosol. superoxide dismutase, encoded by HBIDNICO_03806 or HBIDNICO_01603.
- 5-(2-hydroxyethyl)-4-methylthiazole + ATP(4-) => 4-methyl-5-(2-phosphonatooxyethyl)thiazole(2-) + ADP(3-) + hydron in the cytosol. hydroxyethylthiazole kinase, encoded by HBIDNICO_01996.
- (R)-4'-phosphonatopantothenate(3-) + CTP(4-) + L-cysteine zwitterion => N-[(R)-4-phosphonatopantothenoyl]-L-cysteinate(3-) + cytidine 5'-monophosphate(2-) + hydron + diphosphate(3-) in the cytosol. phosphopantothenate-cysteine ligase, encoded by HBIDNICO_03500.

Genes: HBIDNICO_00371, HBIDNICO_02290, HBIDNICO_01583, HBIDNICO_01996, HBIDNICO_03500, HBIDNICO_03806, HBIDNICO_01603

Subsystem: Cofactor and Prosthetic Group Metabolism